# Metabolic pathways - Harpegnathos saltator (Jerdon's jumping ant) (part 3 of 9)
KEGG pathway hst01100
Organism: Harpegnathos saltator (Jerdon's jumping ant) (Eukaryotes > Animals > Insects > Hymenoptera)
Projected from a reference pathway through KEGG orthologs, so not all of it need apply to this organism.

[Tyrosine degradation, tyrosine => homogentisate (module M00044, complete in this genome)]
Step 5: 4-Fumarylacetoacetate <=> Acetoacetate + Fumarate. Acetoacetate + Fumarate <=> 4-Fumarylacetoacetate + H2O (R01364, EC 3.7.1.2). Catalysed by fumarylacetoacetase: Faa (105187833).

[Coenzyme A biosynthesis, pantothenate => CoA (module M00120, complete in this genome)]
Step 1: Pantothenate <=> D-4'-Phosphopantothenate. ATP + Pantothenate <=> ADP + D-4'-Phosphopantothenate (R03018, EC 2.7.1.33). Catalysed by type II pantothenate kinase: fbl (105188945).
Step 2: D-4'-Phosphopantothenate <=> (R)-4'-Phosphopantothenoyl-L-cysteine. ATP + D-4'-Phosphopantothenate + L-Cysteine <=> AMP + Diphosphate + (R)-4'-Phosphopantothenoyl-L-cysteine (R04230, EC 6.3.2.51). Catalysed by phosphopantothenate---cysteine ligase (ATP): Ppcs (105192129).
Step 3: (R)-4'-Phosphopantothenoyl-L-cysteine <=> Pantetheine 4'-phosphate. (R)-4'-Phosphopantothenoyl-L-cysteine <=> Pantetheine 4'-phosphate + CO2 (R03269, EC 4.1.1.36). Catalysed by phosphopantothenoylcysteine decarboxylase: Ppcdc (105182671).
Step 4: Pantetheine 4'-phosphate <=> Dephospho-CoA. ATP + Pantetheine 4'-phosphate <=> Diphosphate + Dephospho-CoA (R03035, EC 2.7.7.3). Catalysed by phosphopantetheine adenylyltransferase / dephospho-CoA kinase: Ppat-Dpck (105183106).
Step 5: Dephospho-CoA <=> CoA. ATP + Dephospho-CoA <=> ADP + CoA (R00130, EC 2.7.1.24). Catalysed by phosphopantetheine adenylyltransferase / dephospho-CoA kinase: Ppat-Dpck.

[Sphingosine biosynthesis (module M00099, complete in this genome)]
Step 1: Palmitoyl-CoA <=> 3-Dehydrosphinganine. Palmitoyl-CoA + L-Serine <=> 3-Dehydrosphinganine + CoA + CO2 (R01281, EC 2.3.1.50). Catalysed by serine palmitoyltransferase: Spt-I (105187274), 105187390, 105187399.
Step 2: 3-Dehydrosphinganine <=> Sphinganine. Sphinganine + NADP+ <=> 3-Dehydrosphinganine + NADPH + H+ (R02978, EC 1.1.1.102). Catalysed by 3-dehydrosphinganine reductase: Kdsr (105181293).
Step 3: Sphinganine <=> Dihydroceramide. Acyl-CoA + Sphinganine <=> CoA + Dihydroceramide (R06517, EC 2.3.1.291). Catalysed by sphingoid base N-palmitoyltransferase: schlank (105190345).
Step 4: Dihydroceramide <=> N-Acylsphingosine. Dihydroceramide + 2 Ferrocytochrome b5 + Oxygen + 2 H+ <=> N-Acylsphingosine + 2 Ferricytochrome b5 + 2 H2O (R06519, EC 1.14.19.17). Catalysed by sphingolipid 4-desaturase/C4-monooxygenase: 105188033, 112588947.
Step 5: N-Acylsphingosine <=> Sphingosine. N-Acylsphingosine + H2O <=> Fatty acid + Sphingosine (R01494, EC 3.5.1.23). Catalysed by alkaline ceramidase: bwa (105183964); neutral ceramidase: CDase (105181292).

[N-glycan precursor trimming (module M00073, complete in this genome)]
Step 1: (Glc)3 (GlcNAc)2 (Man)9 (Asn)1 <=> (Glc)2 (GlcNAc)2 (Man)9 (Asn)1. H2O + G00009 <=> beta-D-Glucose + G00171 (R05979, EC 3.2.1.106). Catalysed by mannosyl-oligosaccharide glucosidase: GCS1 (105189509).
Step 2: (Glc)2 (GlcNAc)2 (Man)9 (Asn)1 <=> (Glc)1 (GlcNAc)2 (Man)9 (Asn)1. H2O + G00171 <=> D-Glucose + G00010 (R05980, EC 3.2.1.207). Catalysed by mannosyl-oligosaccharide alpha-1,3-glucosidase: GCS2alpha (105183198).
Step 3: (Glc)1 (GlcNAc)2 (Man)9 (Asn)1 <=> (GlcNAc)2 (Man)9 (Asn)1. H2O + G00010 <=> D-Glucose + G00011 (R05981, EC 3.2.1.207). Catalysed by mannosyl-oligosaccharide alpha-1,3-glucosidase: GCS2alpha.
Step 4: (GlcNAc)2 (Man)9 (Asn)1 <=> (GlcNAc)2 (Man)8 (Asn)1. H2O + G00011 <=> D-Mannose + G10694 (R06722, EC 3.2.1.209). Catalysed by endoplasmic reticulum Man9GlcNAc2 1,2-alpha-mannosidase: alpha-Man-Ib (105184363).
Step 5: (GlcNAc)2 (Man)8 (Asn)1 <=> (GlcNAc)2 (Man)5 (Asn)1. G10694 + 3 H2O <=> G00012 + 3 D-Mannose (R12479, EC 3.2.1.113). Catalysed by mannosyl-oligosaccharide alpha-1,2-mannosidase: alpha-Man-Ia (105182725).

[Molybdenum cofactor biosynthesis, GTP => molybdenum cofactor (module M00880, complete in this genome)]
Step 1: GTP <=> (8S)-3',8-Cyclo-7,8-dihydroguanosine 5'-triphosphate. GTP + S-Adenosyl-L-methionine + Reduced acceptor <=> (8S)-3',8-Cyclo-7,8-dihydroguanosine 5'-triphosphate + 5'-Deoxyadenosine + L-Methionine + Acceptor (R09394, EC 4.1.99.22). Catalysed by GTP 3',8-cyclase / cyclic pyranopterin monophosphate synthase: Mocs1 (105190574).
Step 2: (8S)-3',8-Cyclo-7,8-dihydroguanosine 5'-triphosphate <=> Precursor Z. (8S)-3',8-Cyclo-7,8-dihydroguanosine 5'-triphosphate + H2O <=> Precursor Z + Diphosphate (R11372, EC 4.6.1.17). Catalysed by cyclic pyranopterin monophosphate synthase: 112590036; GTP 3',8-cyclase / cyclic pyranopterin monophosphate synthase: Mocs1.
Step 3: Precursor Z <=> Molybdopterin. Precursor Z + 2 Thiocarboxy-[sulfur-carrier protein] <=> Molybdopterin + 2 Sulfur-carrier protein (R09395, EC 2.8.1.12). Catalysed by molybdopterin synthase catalytic subunit: Mocs2B (105182854).
Step 4: Molybdopterin <=> Adenylated molybdopterin. ATP + Molybdopterin <=> Diphosphate + Adenylated molybdopterin (R09726, EC 2.7.7.75). Catalysed by gephyrin: cin (105191591).
Step 5: Adenylated molybdopterin <=> Molybdoenzyme molybdenum cofactor. Adenylated molybdopterin + Molybdate <=> Molybdoenzyme molybdenum cofactor + AMP + H2O (R09735, EC 2.10.1.1). Catalysed by gephyrin: cin.

[Guanine ribonucleotide degradation, GMP => Urate (module M00959, complete in this genome)]
Step 1: GMP <=> Guanosine. GMP + H2O <=> Guanosine + Orthophosphate (R01227, EC 3.1.3.5). Catalysed by 5'-nucleotidase: Nt5b; 5'-nucleotidase: 105185743.
Step 2: Guanosine <=> Guanine. Guanosine + Orthophosphate <=> Guanine + alpha-D-Ribose 1-phosphate (R02147, EC 2.4.2.1). Catalysed by purine-nucleoside phosphorylase: 105183473.
Step 3: Guanine <=> Xanthine. Guanine + H2O <=> Xanthine + Ammonia (R01676, EC 3.5.4.3). Catalysed by guanine deaminase: DhpD (105183150).
Step 4: Xanthine <=> Urate. Reaction R02103 (105181992, 105181993, ry), as in step 7 of module M00958. Alternatively: Reaction R02107 (105181992, 105181993, ry), as in step 7 of module M00958.

[Methionine degradation (module M00035, complete in this genome)]
Step 1: L-Methionine <=> S-Adenosyl-L-methionine. Orthophosphate + Diphosphate + S-Adenosyl-L-methionine <=> ATP + L-Methionine + H2O (R00177, EC 2.5.1.6). Catalysed by S-adenosylmethionine synthetase: Sam-S (105190800).
Step 2: S-Adenosyl-L-methionine <=> S-Adenosyl-L-homocysteine. S-Adenosyl-L-methionine + DNA cytosine <=> S-Adenosyl-L-homocysteine + 5-Methylcytosine in DNA (R04858, EC 2.1.1.37). Catalysed by DNA (cytosine-5)-methyltransferase 1: Dnmt1a (105190601).
Step 3: S-Adenosyl-L-homocysteine <=> L-Homocysteine. S-Adenosyl-L-homocysteine + H2O <=> Adenosine + L-Homocysteine (R00192, EC 3.13.2.1). Catalysed by adenosylhomocysteinase: Ahcy (105183206), 105190192.
Step 4: L-Serine + L-Homocysteine <=> L-Cystathionine. L-Serine + L-Homocysteine <=> L-Cystathionine + H2O (R01290, EC 4.2.1.22). Catalysed by cystathionine beta-synthase: Cbs (105181778).

[Adenine ribonucleotide biosynthesis, IMP => ADP,ATP (module M00049, complete in this genome)]
Step 1: IMP <=> N6-(1,2-Dicarboxyethyl)-AMP. GTP + IMP + L-Aspartate <=> GDP + Orthophosphate + N6-(1,2-Dicarboxyethyl)-AMP (R01135, EC 6.3.4.4). Catalysed by adenylosuccinate synthase: Adss (105187422).
Step 2: N6-(1,2-Dicarboxyethyl)-AMP <=> AMP. N6-(1,2-Dicarboxyethyl)-AMP <=> Fumarate + AMP (R01083, EC 4.3.2.2). Catalysed by adenylosuccinate lyase: Adsl.
Step 3: AMP => ADP. ATP + AMP <=> 2 ADP (R00127, EC 2.7.4.3). Catalysed by adenylate kinase: 105183315, Ak1 (105184433), Ak2 (105188099), 112590236; adenylate kinase: Ak6 (105182987). Alternatively: Nucleoside triphosphate + AMP <=> NDP + ADP (R00333, EC 2.7.4.10). Catalysed by nucleoside-triphosphate--adenylate kinase: Ak3 (105183562).
Step 4: ADP <=> ATP. ATP + NDP <=> ADP + Nucleoside triphosphate (R00331, EC 2.7.4.6). Catalysed by nucleoside-diphosphate kinase: nmdyn-D7, awd, 105190759.

[Inositol phosphate metabolism, PI=> PIP2 => Ins(1,4,5)P3 => Ins(1,3,4,5)P4 (module M00130, complete in this genome)]
Step 1: 1-Phosphatidyl-D-myo-inositol <=> 1-Phosphatidyl-1D-myo-inositol 4-phosphate. ATP + 1-Phosphatidyl-D-myo-inositol <=> ADP + 1-Phosphatidyl-1D-myo-inositol 4-phosphate (R03361, EC 2.7.1.67). Catalysed by phosphatidylinositol 4-kinase A: Pi4KIIIalpha (105181902); phosphatidylinositol 4-kinase type 2: Pi4KIIalpha (105184840); phosphatidylinositol 4-kinase B: fwd (105190832).
Step 2: 1-Phosphatidyl-1D-myo-inositol 4-phosphate <=> 1-Phosphatidyl-D-myo-inositol 4,5-bisphosphate. ATP + 1-Phosphatidyl-1D-myo-inositol 4-phosphate <=> ADP + 1-Phosphatidyl-D-myo-inositol 4,5-bisphosphate (R03469, EC 2.7.1.68). Catalysed by 1-phosphatidylinositol-4-phosphate 5-kinase: PIP5K59B (105182918).
Step 3: 1-Phosphatidyl-D-myo-inositol 4,5-bisphosphate <=> D-myo-Inositol 1,4,5-trisphosphate. 1-Phosphatidyl-D-myo-inositol 4,5-bisphosphate + H2O <=> D-myo-Inositol 1,4,5-trisphosphate + 1,2-Diacyl-sn-glycerol (R03435, EC 3.1.4.11). Catalysed by phosphatidylinositol phospholipase C, gamma-1: sl (105188458); phosphatidylinositol phospholipase C, beta: 105182692, Plc21C (105184531), 105189361; phosphatidylinositol phospholipase C, epsilon: 105182316.
Step 4: D-myo-Inositol 1,4,5-trisphosphate <=> 1D-myo-Inositol 1,3,4,5-tetrakisphosphate. ATP + D-myo-Inositol 1,4,5-trisphosphate <=> ADP + 1D-myo-Inositol 1,3,4,5-tetrakisphosphate (R03433, EC 2.7.1.127). Catalysed by 1D-myo-inositol-triphosphate 3-kinase: IP3K1 (105192601).

[Glycosaminoglycan biosynthesis, linkage tetrasaccharide (module M00057, complete in this genome)]
Step 1: [Protein]-L-serine <=> (Xyl)1 (Ser)1. UDP-D-xylose + [Protein]-L-serine <=> UDP + G00154 (R05925, EC 2.4.2.26). Catalysed by protein xylosyltransferase: oxt (105191014).
Step 2: (Xyl)1 (Ser)1 <=> (Gal)1 (Xyl)1 (Ser)1. UDP-D-galactose + G00154 <=> UDP + G00155 (R05926, EC 2.4.1.133). Catalysed by xylosylprotein 4-beta-galactosyltransferase: beta4GalT7 (105184864).
Step 3: (Gal)1 (Xyl)1 (Ser)1 <=> (Gal)2 (Xyl)1 (Ser)1. UDP-D-galactose + G00155 <=> UDP + G00156 (R05927, EC 2.4.1.134). Catalysed by galactosylxylosylprotein 3-beta-galactosyltransferase: beta3GalTII (105186112).
Step 4: (Gal)2 (Xyl)1 (Ser)1 <=> (Gal)2 (GlcA)1 (Xyl)1 (Ser)1. UDP-D-glucuronate + G00156 <=> UDP + G00157 (R05928, EC 2.4.1.135). Catalysed by galactosylgalactosylxylosylprotein 3-beta-glucuronosyltransferase 3: GlcAT-I (105182746).

[Glycine cleavage system (module M00621, complete in this genome)]
Step 1: Glycine + Lipoylprotein <=> [Protein]-S8-aminomethyldihydrolipoyllysine + CO2 (R03425, EC 1.4.4.2). Catalysed by glycine cleavage system P protein (glycine dehydrogenase): 105191752.
Step 2: [Protein]-S8-aminomethyldihydrolipoyllysine + Tetrahydrofolate <=> Dihydrolipoylprotein + 5,10-Methylenetetrahydrofolate + Ammonia (R04125, EC 2.1.2.10). Catalysed by glycine cleavage system T protein (aminomethyltransferase): 105185356.
Step 3: Dihydrolipoylprotein <=> Lipoylprotein. Dihydrolipoylprotein + NAD+ <=> Lipoylprotein + NADH + H+ (R03815, EC 1.8.1.4). Catalysed by dihydrolipoyl dehydrogenase: 105181675.
Step 4: From the substrate of step 2: Glycine + Tetrahydrofolate <=> Ammonia + 5,10-Methylenetetrahydrofolate. Glycine + Tetrahydrofolate + NAD+ <=> 5,10-Methylenetetrahydrofolate + Ammonia + CO2 + NADH + H+ (R01221, EC 1.4.1.27). Catalysed by glycine cleavage system P protein (glycine dehydrogenase): 105191752; dihydrolipoyl dehydrogenase: 105181675; glycine cleavage system T protein (aminomethyltransferase): 105185356; glycine cleavage system H protein: ppl (105187542).

[Galactose degradation, Leloir pathway, galactose => alpha-D-glucose-1P (module M00632, complete in this genome)]
Step 1: D-Galactose <=> alpha-D-Galactose (R10619, EC 5.1.3.3). Catalysed by aldose 1-epimerase: 105187198, 105189335, 105191512.
Step 2: alpha-D-Galactose <=> alpha-D-Galactose 1-phosphate. ATP + alpha-D-Galactose <=> ADP + alpha-D-Galactose 1-phosphate (R01092, EC 2.7.1.6). Catalysed by galactokinase: 105189883.
Step 3: alpha-D-Galactose 1-phosphate + UDP-glucose <=> UDP-alpha-D-galactose + D-Glucose 1-phosphate. UDP-glucose + alpha-D-Galactose 1-phosphate <=> D-Glucose 1-phosphate + UDP-alpha-D-galactose (R00955, EC 2.7.7.12). Catalysed by UDPglucose--hexose-1-phosphate uridylyltransferase: Galt (105190207).
Step 4: UDP-alpha-D-galactose <=> UDP-glucose. UDP-glucose <=> UDP-alpha-D-galactose (R00291, EC 5.1.3.2). Catalysed by UDP-glucose 4-epimerase: Gale (105182121), 105188580.

[Fatty acid biosynthesis, initiation (module M00082, complete in this genome)]
Step 1: Acetyl-CoA <=> Malonyl-CoA. ATP + Acetyl-CoA + HCO3- <=> ADP + Orthophosphate + Malonyl-CoA (R00742, EC 6.4.1.2). Catalysed by acetyl-CoA carboxylase / biotin carboxylase 1: ACC (105192517).
Step 2: Malonyl-CoA <=> Malonyl-[acyl-carrier protein]. Malonyl-CoA + Acyl-carrier protein <=> CoA + Malonyl-[acyl-carrier protein] (R01626, EC 2.3.1.39, 2.3.1.85). Catalysed by [acyl-carrier-protein] S-malonyltransferase: beg (105191938); fatty acid synthase, animal type: 105180672, 105182083, 105182544, FASN1, 105185960, 105186441, 105186768, 105187141, 105187401, 105188623, 105191040, 105191892, 112588711, 112589354, 112590320, 112590570.
Step 3: From the substrate of step 1: Acetyl-CoA <=> Acetyl-[acyl-carrier protein]. Acetyl-CoA + Acyl-carrier protein <=> CoA + Acetyl-[acyl-carrier protein] (R01624, EC 2.3.1.85). Catalysed by fatty acid synthase, animal type: 105180672, 105182083, 105182544, FASN1, 105185960, 105186441, 105186768, 105187141, 105187401, 105188623, 105191040, 105191892, 112588711, 112589354, 112590320, 112590570.
Step 4: Acetyl-[acyl-carrier protein] + Malonyl-[acyl-carrier protein] <=> Acetoacetyl-[acp]. Reaction R04355 (105180672, 105182083, 105182544, FASN1, 105185960, 105186441, 105186768, 105187141, 105187401, 105188623, 105191040, 105191892, 112588711, 112589354, 112590320, 112590570, 105183612, 105183865, 112588737, 112590306, 112590376, 112590571), as in step 1 of module M00083.

[Triacylglycerol biosynthesis (module M00089, complete in this genome)]
Step 1: sn-Glycerol 3-phosphate <=> 1-Acyl-sn-glycerol 3-phosphate. sn-Glycerol 3-phosphate + Acyl-CoA <=> 1-Acyl-sn-glycerol 3-phosphate + CoA (R00851, EC 2.3.1.15). Catalysed by glycerol-3-phosphate O-acyltransferase 1/2: mino (105184015); glycerol-3-phosphate O-acyltransferase 3/4: Gpat4 (105191709).
Step 2: 1-Acyl-sn-glycerol 3-phosphate <=> Phosphatidate. Phosphatidate + CoA <=> 1-Acyl-sn-glycerol 3-phosphate + Acyl-CoA (R02241, EC 2.3.1.51). Catalysed by lysophosphatidate acyltransferase: Agpat1 (105186041); lysocardiolipin and lysophospholipid acyltransferase: 105183404; lysophospholipid acyltransferase 1/2: oys (105190593); lysophosphatidic acid acyltransferase / lysophosphatidylinositol acyltransferase: 105185478.
Step 3: Phosphatidate <=> 1,2-Diacyl-sn-glycerol. Phosphatidate + H2O <=> 1,2-Diacyl-sn-glycerol + Orthophosphate (R02239, EC 3.1.3.4). Catalysed by phospholipid phosphatase: 105181043, wun (105188176); phosphatidate phosphatase LPIN: Lpin (105184546).
Step 4: 1,2-Diacyl-sn-glycerol <=> Triacylglycerol. Triacylglycerol + CoA <=> 1,2-Diacyl-sn-glycerol + Acyl-CoA (R02251, EC 2.3.1.20). Catalysed by diacylglycerol O-acyltransferase 1: mdy (105182283).

[UDP-GlcNAc biosynthesis, eukaryotes, Fru-6P => UDP-GlcNAc (module M00892, complete in this genome)]
Step 1: D-Fructose 6-phosphate <=> D-Glucosamine 6-phosphate. L-Glutamine + D-Fructose 6-phosphate <=> L-Glutamate + D-Glucosamine 6-phosphate (R00768, EC 2.6.1.16). Catalysed by glutamine---fructose-6-phosphate transaminase (isomerizing): Gfat2 (105185280).
Step 2: D-Glucosamine 6-phosphate <=> N-Acetyl-D-glucosamine 6-phosphate. Acetyl-CoA + D-Glucosamine 6-phosphate <=> CoA + N-Acetyl-D-glucosamine 6-phosphate (R02058, EC 2.3.1.4). Catalysed by glucosamine-phosphate N-acetyltransferase: Gnpnat (105182263).
Step 3: N-Acetyl-D-glucosamine 6-phosphate <=> N-Acetyl-alpha-D-glucosamine 1-phosphate (R08193, EC 5.4.2.3). Catalysed by phosphoacetylglucosamine mutase: nst (105190603).
Step 4: N-Acetyl-alpha-D-glucosamine 1-phosphate <=> UDP-N-acetyl-alpha-D-glucosamine. UTP + N-Acetyl-alpha-D-glucosamine 1-phosphate <=> Diphosphate + UDP-N-acetyl-alpha-D-glucosamine (R00416, EC 2.7.7.23). Catalysed by UDP-N-acetylglucosamine/UDP-N-acetylgalactosamine diphosphorylase: mmy (105191087).

[Proline metabolism (module M00972, complete in this genome)]
Step 1: L-Ornithine <=> L-Glutamate 5-semialdehyde. L-Ornithine + 2-Oxoglutarate <=> L-Glutamate 5-semialdehyde + L-Glutamate (R00667, EC 2.6.1.13). Catalysed by ornithine--oxo-acid transaminase: 105189174, 109503574.
Step 2: L-Glutamate 5-semialdehyde <=> (S)-1-Pyrroline-5-carboxylate. L-Glutamate 5-semialdehyde <=> (S)-1-Pyrroline-5-carboxylate + H2O (R03314). Non-enzymatic.
Step 3: (S)-1-Pyrroline-5-carboxylate <=> L-Proline. L-Proline + NAD+ <=> (S)-1-Pyrroline-5-carboxylate + NADH + H+ (R01248, EC 1.5.1.2). Catalysed by pyrroline-5-carboxylate reductase: P5cr (105180940), 105192508. Alternatively: L-Proline + NADP+ <=> (S)-1-Pyrroline-5-carboxylate + NADPH + H+ (R01251, EC 1.5.1.2). Catalysed by pyrroline-5-carboxylate reductase: P5cr, 105192508.
Step 4: L-Proline <=> (S)-1-Pyrroline-5-carboxylate. L-Proline + Quinone <=> (S)-1-Pyrroline-5-carboxylate + Hydroquinone (R01253, EC 1.5.5.2). Catalysed by proline dehydrogenase: slgA (105184883), 112589275.

[GPI-anchor remodeling (module M00983, complete in this genome)]
Step 1: C22970 <=> C22971. C22970 + H2O <=> C22971 + Hexadecanoic acid (R13398, EC 3.-.-.-). Catalysed by GPI inositol-deacylase: PGAP1 (105190548).
Step 2: C22971 <=> C22963. C22971 + H2O <=> C22963 + Ethanolamine phosphate (R13399, EC 3.1.-.-). Catalysed by ethanolamine phosphate phosphodiesterase: Mppe (105182376).
Step 3: C22963 <=> C22964. C22963 + H2O <=> C22964 + Unsaturated fatty acid (R13394, EC 3.1.1.-). Catalysed by post-GPI attachment to proteins factor 3: PGAP3 (105187778).
Step 4: C22964 <=> C22965. C22964 + Stearoyl-CoA <=> C22965 + CoA (R13396, EC 2.3.1.-). Catalysed by post-GPI attachment to proteins factor 2: 105181856, 105186317.

[Serine biosynthesis, glycerate-3P => serine (module M00020, complete in this genome)]
Step 1: 3-Phospho-D-glycerate <=> 3-Phosphonooxypyruvate. 3-Phospho-D-glycerate + NAD+ <=> 3-Phosphonooxypyruvate + NADH + H+ (R01513, EC 1.1.1.95). Catalysed by D-3-phosphoglycerate dehydrogenase / 2-oxoglutarate reductase: 105188969.
Step 2: 3-Phosphonooxypyruvate <=> O-Phospho-L-serine. O-Phospho-L-serine + 2-Oxoglutarate <=> 3-Phosphonooxypyruvate + L-Glutamate (R04173, EC 2.6.1.52). Catalysed by phosphoserine aminotransferase: 105182306.
Step 3: O-Phospho-L-serine <=> L-Serine. O-Phospho-L-serine + H2O <=> L-Serine + Orthophosphate (R00582, EC 3.1.3.3). Catalysed by phosphoserine phosphatase: aay (105183068).

[GABA (gamma-Aminobutyrate) shunt (module M00027, complete in this genome)]
Step 1: L-Glutamate <=> 4-Aminobutanoate. L-Glutamate <=> 4-Aminobutanoate + CO2 (R00261, EC 4.1.1.15). Catalysed by glutamate decarboxylase: Gad1 (105187832).
Step 2: 4-Aminobutanoate <=> Succinate semialdehyde. 4-Aminobutanoate + 2-Oxoglutarate <=> Succinate semialdehyde + L-Glutamate (R01648, EC 2.6.1.19). Catalysed by 4-aminobutyrate aminotransferase / (S)-3-amino-2-methylpropionate transaminase: Gabat (105191541).
Step 3: Succinate semialdehyde <=> Succinate. Succinate semialdehyde + NAD+ + H2O <=> Succinate + NADH + H+ (R00713, EC 1.2.1.24). Catalysed by succinate-semialdehyde dehydrogenase: Ssadh (105186718).

[C10-C20 isoprenoid biosynthesis, non-plant eukaryotes (module M00367, complete in this genome)]
Step 1: Dimethylallyl diphosphate + Isopentenyl diphosphate <=> Geranyl diphosphate. Dimethylallyl diphosphate + Isopentenyl diphosphate <=> Diphosphate + Geranyl diphosphate (R01658, EC 2.5.1.1). Catalysed by farnesyl diphosphate synthase: 105183507; geranylgeranyl diphosphate synthase, type III: qm (105180575).
Step 2: Geranyl diphosphate + Isopentenyl diphosphate <=> trans,trans-Farnesyl diphosphate. Geranyl diphosphate + Isopentenyl diphosphate <=> Diphosphate + trans,trans-Farnesyl diphosphate (R02003, EC 2.5.1.10). Catalysed by farnesyl diphosphate synthase: 105183507; geranylgeranyl diphosphate synthase, type III: qm.
Step 3: trans,trans-Farnesyl diphosphate + Isopentenyl diphosphate <=> Geranylgeranyl diphosphate. trans,trans-Farnesyl diphosphate + Isopentenyl diphosphate <=> Diphosphate + Geranylgeranyl diphosphate (R02061, EC 2.5.1.29). Catalysed by geranylgeranyl diphosphate synthase, type III: qm.

[Inositol phosphate metabolism, Ins(1,3,4)P3 => phytate (module M00132, complete in this genome)]
Step 1: 1D-myo-Inositol 1,3,4-trisphosphate <=> 1D-myo-Inositol 1,3,4,6-tetrakisphosphate. ATP + 1D-myo-Inositol 1,3,4-trisphosphate <=> ADP + 1D-myo-Inositol 1,3,4,6-tetrakisphosphate (R03429, EC 2.7.1.159). Catalysed by inositol-1,3,4-trisphosphate 5/6-kinase / inositol-tetrakisphosphate 1-kinase: 105181094.
Step 2: 1D-myo-Inositol 1,3,4,6-tetrakisphosphate <=> 1D-myo-Inositol 1,3,4,5,6-pentakisphosphate. ATP + 1D-myo-Inositol 1,3,4,6-tetrakisphosphate <=> ADP + 1D-myo-Inositol 1,3,4,5,6-pentakisphosphate (R03478, EC 2.7.1.140). Catalysed by inositol-polyphosphate multikinase: Ipk2 (105184462).
Step 3: 1D-myo-Inositol 1,3,4,5,6-pentakisphosphate <=> Phytic acid. Phytic acid + ADP <=> 1D-myo-Inositol 1,3,4,5,6-pentakisphosphate + ATP (R05202, EC 2.7.1.158). Catalysed by inositol-pentakisphosphate 2-kinase: Ipk1 (105191745).

[Glycosaminoglycan biosynthesis, heparan sulfate backbone (module M00059, complete in this genome)]
Step 1: (Gal)2 (GlcA)1 (Xyl)1 (Ser)1 <=> (Gal)2 (GlcA)1 (GlcNAc)1 (Xyl)1 (Ser)1. UDP-N-acetyl-D-glucosamine + G00157 <=> UDP + G00162 (R05930, EC 2.4.1.223). Catalysed by alpha-1,4-N-acetylglucosaminyltransferase EXTL3: 105188784.
Step 2: (Gal)2 (GlcA)1 (GlcNAc)1 (Xyl)1 (Ser)1 <=> (Gal)2 (GlcA)2 (GlcNAc)1 (Xyl)1 (Ser)1. UDP-D-glucuronate + G00162 <=> UDP + G00163 (R05935, EC 2.4.1.225). Catalysed by glucuronyl/N-acetylglucosaminyl transferase EXT1: ttv (105188235); glucuronyl/N-acetylglucosaminyl transferase EXT2: sotv (105181013).
Step 3: (Gal)2 (GlcA)2 (GlcNAc)1 (Xyl)1 (Ser)1 <=> (Gal)2 (GlcA)2 (GlcNAc)2 (Xyl)1 (Ser)1. UDP-N-acetyl-D-glucosamine + G00163 <=> UDP + G00164 (R05936, EC 2.4.1.224). Catalysed by alpha-1,4-N-acetylglucosaminyltransferase EXTL3: 105188784.

[Proline biosynthesis, glutamate => proline (module M00015, complete in this genome)]
Step 1: L-Glutamate <=> L-Glutamyl 5-phosphate. ATP + L-Glutamate <=> ADP + L-Glutamyl 5-phosphate (R00239, EC 2.7.2.11). Catalysed by delta-1-pyrroline-5-carboxylate synthetase: P5CS (105190170).
Step 2: L-Glutamyl 5-phosphate <=> L-Glutamate 5-semialdehyde. L-Glutamate 5-semialdehyde + Orthophosphate + NADP+ <=> L-Glutamyl 5-phosphate + NADPH + H+ (R03313, EC 1.2.1.41). Catalysed by delta-1-pyrroline-5-carboxylate synthetase: P5CS.
Step 3: L-Glutamate 5-semialdehyde <=> (S)-1-Pyrroline-5-carboxylate. L-Glutamate 5-semialdehyde <=> (S)-1-Pyrroline-5-carboxylate + H2O (R03314). Non-enzymatic.
Step 4: (S)-1-Pyrroline-5-carboxylate <=> L-Proline. Reaction R01251 (P5cr, 105192508), as in step 3 of module M00972.

[Acylglycerol degradation (module M00098, complete in this genome)]
Step 1: Triacylglycerol <=> 1,2-Diacyl-sn-glycerol. Triacylglycerol + H2O <=> 1,2-Diacyl-sn-glycerol + Fatty acid (R02250, EC 3.1.1.3). Catalysed by bile salt-stimulated lipase: 112588520; pancreatic triacylglycerol lipase: 105183019, 105184267, 105188588, 105189232, 105192487; pancreatic lipase-related protein 2: 105184529, 105188719; patatin-like phospholipase domain-containing protein 2: bmm (105181728).
Step 2: 1,2-Diacyl-sn-glycerol <=> 1-Acylglycerol. 1,2-Diacyl-sn-glycerol + H2O <=> 1-Acylglycerol + Fatty acid (R02687, EC 3.1.1.3). Catalysed by bile salt-stimulated lipase: 112588520; pancreatic triacylglycerol lipase: 105183019, 105184267, 105188588, 105189232, 105192487; pancreatic lipase-related protein 2: 105184529, 105188719; patatin-like phospholipase domain-containing protein 2: bmm.
Step 3: 1-Acylglycerol <=> Glycerol. 1-Acylglycerol + H2O <=> Glycerol + Fatty acid (R01351, EC 3.1.1.23). Catalysed by abhydrolase domain-containing protein 16A: 105186268.

[UDP-Glc biosynthesis, Glc => UDP-Glc (module M00549, complete in this genome)]
Step 1: alpha-D-Glucose <=> alpha-D-Glucose 6-phosphate. Reaction R01786 (105189616, Hex-A), as in step 1 of module M00001.
Step 2: alpha-D-Glucose 6-phosphate <=> D-Glucose 1-phosphate. D-Glucose 1-phosphate <=> alpha-D-Glucose 6-phosphate (R00959, EC 5.4.2.2). Catalysed by phosphoglucomutase: Pgm1 (105184006); phosphoglucomutase / phosphopentomutase: Pgm2a (105182219).
Step 3: D-Glucose 1-phosphate <=> UDP-glucose. UTP + D-Glucose 1-phosphate <=> Diphosphate + UDP-glucose (R00289, EC 2.7.7.9). Catalysed by UTP--glucose-1-phosphate uridylyltransferase: UGP (105187537).

[Phosphatidylcholine (PC) biosynthesis, choline => PC (module M00090, complete in this genome)]
Step 1: Choline <=> Choline phosphate. ATP + Choline <=> ADP + Choline phosphate (R01021, EC 2.7.1.32). Catalysed by choline/ethanolamine kinase: 105182654.
Step 2: Choline phosphate <=> CDP-choline. CTP + Choline phosphate <=> Diphosphate + CDP-choline (R01890, EC 2.7.7.15). Catalysed by choline-phosphate cytidylyltransferase: 105189131.
Step 3: CDP-choline <=> Phosphatidylcholine. CDP-choline + 1,2-Diacyl-sn-glycerol <=> CMP + Phosphatidylcholine (R01321, EC 2.7.8.2). Catalysed by choline/ethanolamine phosphotransferase: bbc (105184799).

[Phosphatidylethanolamine (PE) biosynthesis, ethanolamine => PE (module M00092, complete in this genome)]
Step 1: Ethanolamine <=> Ethanolamine phosphate. ATP + Ethanolamine <=> ADP + Ethanolamine phosphate (R01468, EC 2.7.1.82). Catalysed by ethanolamine kinase: eas (105189812); choline/ethanolamine kinase: 105182654.
Step 2: Ethanolamine phosphate <=> CDP-ethanolamine. CTP + Ethanolamine phosphate <=> Diphosphate + CDP-ethanolamine (R02038, EC 2.7.7.14). Catalysed by ethanolamine-phosphate cytidylyltransferase: Pect (105191477).
Step 3: CDP-ethanolamine <=> Phosphatidylethanolamine. CDP-ethanolamine + 1,2-Diacyl-sn-glycerol <=> CMP + Phosphatidylethanolamine (R02057, EC 2.7.8.1). Catalysed by ethanolaminephosphotransferase: 105182001; choline/ethanolamine phosphotransferase: bbc.

[Glycogen biosynthesis, glucose-1P => glycogen/starch (module M00854, complete in this genome)]
Step 1: D-Glucose 1-phosphate <=> UDP-glucose. Reaction R00289 (UGP), as in step 3 of module M00549.
Step 2: UDP-glucose <=> Amylose. UDP-glucose + Amylose <=> UDP + Amylose (R00292, EC 2.4.1.11). Catalysed by glycogen synthase: GlyS (105182643); glycogenin: Gyg (105188090).
Step 3: From the substrate of step 1: D-Glucose 1-phosphate <=> ADP-glucose. Reaction R00948. No gene is listed for this step.
Step 4: ADP-glucose <=> Amylose. Reaction R02421. No gene is listed for this step.
Step 5: Amylose <=> Starch (R02110, EC 2.4.1.18). Catalysed by 1,4-alpha-glucan branching enzyme: AGBE (105188322).

[Lipoic acid biosynthesis, animals and bacteria, octanoyl-ACP => dihydrolipoyl-H => dihydrolipoyl-E2 (module M00883, complete in this genome)]
Step 1: Octanoyl-[acp] <=> [Glycine cleavage system H]-N6-octanoyl-L-lysine. Octanoyl-[acp] + Glycine cleavage system H <=> [Glycine cleavage system H]-N6-octanoyl-L-lysine + Acyl-carrier protein (R12428, EC 2.3.1.181). Catalysed by lipoyl(octanoyl) transferase 2: Lipt2 (105185465).
Step 2: [Glycine cleavage system H]-N6-octanoyl-L-lysine <=> Dihydrolipoylprotein. [Glycine cleavage system H]-N6-octanoyl-L-lysine + [Fe-S] cluster scaffold protein carrying a [4Fe-4S]2+ cluster + 2 S-Adenosyl-L-methionine + 2 Reduced [2Fe-2S] ferredoxin + 8 H+ <=> Dihydrolipoylprotein + [Fe-S] cluster scaffold protein + 2 Hydrogen sulfide + 4 Fe2+ + 2 L-Methionine + 2 5'-Deoxyadenosine + 2 Oxidized [2Fe-2S] ferredoxin (R12424, EC 2.8.1.8). Catalysed by lipoyl synthase: Las (105182212).
Step 3: Dihydrolipoylprotein <=> Enzyme N6-(dihydrolipoyl)lysine. Dihydrolipoylprotein + Lipoyl-carrier protein E2 <=> Glycine cleavage system H + Enzyme N6-(dihydrolipoyl)lysine (R12432, EC 2.3.1.204). Catalysed by lipoyltransferase 1: 105190393, Lipt1 (105190395).

[Molting hormone biosynthesis, insects, 2,22,25-trideoxyecdysone => ecdysone => 20-hydroxyecdysone (module M01013, complete in this genome)]
Step 1: 2,22,25-Trideoxyecdysone <=> 2,22-Dideoxyecdysone (R08133, EC 1.14.-.-). Catalysed by ecdysteroid 25-hydroxylase: phtm (105192012).
Step 2: 2,22-Dideoxyecdysone <=> 2-Deoxyecdysone. 2,22-Dideoxyecdysone + Oxygen + 2 Reduced adrenal ferredoxin + 2 H+ <=> 2-Deoxyecdysone + 2 Oxidized adrenal ferredoxin + H2O (R08134, EC 1.14.15.44). Catalysed by 3-dehydro-2,22-dideoxyecdysone 22-hydroxylase: dib (105188651).
Step 3: 2-Deoxyecdysone <=> Ecdysone (R08135, EC 1.14.-.-). Catalysed by ecdysteroid 2-hydroxylase: sad (105191917).
Step 4: Ecdysone <=> 20-Hydroxyecdysone. Ecdysone + Reduced acceptor + Oxygen <=> 20-Hydroxyecdysone + Acceptor + H2O (R02374, EC 1.14.99.22). Catalysed by ecdysone 20-monooxygenase: shd (105191056).

[GDP-Man biosynthesis, Man => GDP-Man (module M01015, complete in this genome)]
Step 1: D-Mannose <=> D-Mannose 6-phosphate. ATP + D-Mannose <=> ADP + D-Mannose 6-phosphate (R01326, EC 2.7.1.1). Catalysed by hexokinase: 105189616, Hex-A.
Step 2: D-Mannose 6-phosphate <=> D-Mannose 1-phosphate (R01818, EC 5.4.2.8). Catalysed by phosphomannomutase: Pmm2 (105188181).
Step 3: D-Mannose 1-phosphate <=> GDP-mannose. GTP + D-Mannose 1-phosphate <=> Diphosphate + GDP-mannose (R00885, EC 2.7.7.13). Catalysed by mannose-1-phosphate guanylyltransferase: Gmppa (105183514), Gmppb (105191086).

[Polyamine biosynthesis, arginine => ornithine => putrescine (module M00134, complete in this genome)]
Step 1: L-Arginine <=> L-Ornithine. L-Arginine + H2O <=> L-Ornithine + Urea (R00551, EC 3.5.3.1). Catalysed by arginase: arg (105183761).
Step 2: L-Ornithine <=> Putrescine. L-Ornithine <=> Putrescine + CO2 (R00670, EC 4.1.1.17). Catalysed by ornithine decarboxylase: 105185992, 105187169, 105187178, 105187187, 105190354.

[Glutathione biosynthesis, glutamate => glutathione (module M00118, complete in this genome)]
Step 1: L-Glutamate <=> gamma-L-Glutamyl-L-cysteine. ATP + L-Glutamate + L-Cysteine <=> ADP + Orthophosphate + gamma-L-Glutamyl-L-cysteine (R00894, EC 6.3.2.2). Catalysed by glutamate---cysteine ligase catalytic subunit: Gclc (105187272); glutamate---cysteine ligase regulatory subunit: Gclm (105188736).
Step 2: gamma-L-Glutamyl-L-cysteine <=> Glutathione. ATP + gamma-L-Glutamyl-L-cysteine + Glycine <=> ADP + Orthophosphate + Glutathione (R00497, EC 6.3.2.3). Catalysed by glutathione synthase: 105182075, 105182954.

[Sphingosine degradation (module M00100, complete in this genome)]
Step 1: Sphingosine <=> Sphingosine 1-phosphate. Sphingosine + ATP <=> Sphingosine 1-phosphate + ADP (R01926, EC 2.7.1.91). Catalysed by sphingosine kinase: Sk2 (105181133).
Step 2: Sphingosine 1-phosphate <=> Ethanolamine phosphate. Sphingosine 1-phosphate <=> Ethanolamine phosphate + Hexadecenal (R06516, EC 4.1.2.27). Catalysed by sphinganine-1-phosphate aldolase: Sply (105184011).

[Glycogen degradation, glycogen => glucose-6P (module M00855, complete in this genome)]
Step 1: Starch <=> D-Glucose 1-phosphate. Starch + Orthophosphate <=> Amylose + D-Glucose 1-phosphate (R02111, EC 2.4.1.1). Catalysed by glycogen phosphorylase: Glyp (105187394); glycogen debranching enzyme: 105185268.
Step 2: D-Glucose 1-phosphate <=> D-Glucose 6-phosphate (R08639, EC 5.4.2.2). Catalysed by phosphoglucomutase: Pgm1.

[GDP-L-Fuc biosynthesis, GDP-Man => GDP-L-Fuc (module M01016, complete in this genome)]
Step 1: GDP-mannose <=> GDP-4-dehydro-6-deoxy-D-mannose. GDP-mannose <=> GDP-4-dehydro-6-deoxy-D-mannose + H2O (R00888, EC 4.2.1.47). Catalysed by GDPmannose 4,6-dehydratase: Gmd (105187602).
Step 2: GDP-4-dehydro-6-deoxy-D-mannose <=> GDP-L-fucose. GDP-L-fucose + NADP+ <=> GDP-4-dehydro-6-deoxy-D-mannose + NADPH + H+ (R05692, EC 1.1.1.271). Catalysed by GDP-L-fucose synthase: Gmer (105191349).

[N-glycan precursor biosynthesis (module M00055, partly present)]
Step 1: Dolichyl phosphate <=> N-Acetyl-D-glucosaminyldiphosphodolichol. UDP-N-acetyl-alpha-D-glucosamine + Dolichyl phosphate <=> UMP + N-Acetyl-D-glucosaminyldiphosphodolichol (R05969, EC 2.7.8.15). Catalysed by UDP-N-acetylglucosamine--dolichyl-phosphate N-acetylglucosaminephosphotransferase: Alg7 (105190564).
Step 2: N-Acetyl-D-glucosaminyldiphosphodolichol <=> N,N'-Chitobiosyldiphosphodolichol. UDP-N-acetyl-D-glucosamine + N-Acetyl-D-glucosaminyldiphosphodolichol <=> UDP + N,N'-Chitobiosyldiphosphodolichol (R05970, EC 2.4.1.141). Catalysed by beta-1,4-N-acetylglucosaminyltransferase: Alg13 (105184905).
Step 3: N,N'-Chitobiosyldiphosphodolichol <=> (GlcNAc)2 (Man)1 (PP-Dol)1. GDP-D-mannose + N,N'-Chitobiosyldiphosphodolichol <=> GDP + G00003 (R05972, EC 2.4.1.142). Catalysed by beta-1,4-mannosyltransferase: 105183269.
Step 4: (GlcNAc)2 (Man)1 (PP-Dol)1 <=> (GlcNAc)2 (Man)2 (PP-Dol)1. GDP-D-mannose + G00003 <=> GDP + G00004 (R05973, EC 2.4.1.132). Catalysed by alpha-1,3/alpha-1,6-mannosyltransferase: Alg2 (105192054).
Step 5: (GlcNAc)2 (Man)2 (PP-Dol)1 <=> (GlcNAc)2 (Man)3 (PP-Dol)1. GDP-D-mannose + G00004 <=> GDP + G00005 (R06238, EC 2.4.1.257). Catalysed by alpha-1,3/alpha-1,6-mannosyltransferase: Alg2.
Step 6: (GlcNAc)2 (Man)3 (PP-Dol)1 <=> (GlcNAc)2 (Man)4 (PP-Dol)1. G00005 + GDP-D-mannose <=> G10526 + GDP (R06127, EC 2.4.1.131). Catalysed by alpha-1,2-mannosyltransferase: Alg11 (105181610).
